Path2Models BMID000000142528: Valine, leucine and isoleucine degradation
Organism: Streptococcus suis (strain JS14)
12 reactions and 8 genes.
The model assigns no subsystems; reactions are grouped by the KEGG pathway of their KEGG reaction, so a group may be only a fragment of its pathway. Arrows are two-way because the pipeline did not curate directions.

- H(+) + CoA + (3S)-3-hydroxy-3-methylglutaryl-CoA(5-) <=> acetoacetyl-CoA(4-) + H2O + acetyl-CoA(4-) in the intracellular. acetyl-CoA:acetoacetyl-CoA C-acetyltransferase (thioester-hydrolysing, carboxymethyl-forming) (EC 2.3.3.10, 4.1.3.5), encoded by SSUJS14_1612.
- CoA + acetoacetyl-CoA(4-) <=> 2 acetyl-CoA(4-) in the intracellular. Acetyl-CoA:acetyl-CoA C-acetyltransferase (EC 2.3.1.16, 2.3.1.9), encoded by SSUJS14_1611.
- H2O + L-isoleucine zwitterion + dioxygen <=> NH4(+) + hydrogen peroxide + (S)-3-methyl-2-oxovalerate in the intracellular. L-Isoleucine:oxygen oxidoreductase (deaminating) (EC 1.4.3.2), encoded by SSUJS14_0855.
- 2-oxoglutarate + L-isoleucine zwitterion <=> (S)-3-methyl-2-oxovalerate + L-glutamate in the intracellular. L-Isoleucine:2-oxoglutarate aminotransferase (EC 2.6.1.42, 2.6.1.67), encoded by SSUJS14_0855.
- 2 H(+) + (S)-3-methyl-2-oxovalerate + Thiamine diphosphate <=> CO(2) + 2-Methyl-1-hydroxybutyl-TPP in the intracellular. R07603 (EC 1.2.4.4), encoded by SSUJS14_1796.
- H(+) + [Dihydrolipoyllysine-residue (2-methylpropanoyl)transferase] S-(2-methylbutanoyl)dihydrolipoyllysine + Thiamine diphosphate <=> 2-Methyl-1-hydroxybutyl-TPP + Enzyme N6-(lipoyl)lysine in the intracellular. R07604 (EC 1.2.4.4), encoded by SSUJS14_1796.
- H(+) + NADH(2-) + Enzyme N6-(lipoyl)lysine <=> dihydrolipoylprotein + NAD(+) in the intracellular. enzyme N6-(dihydrolipoyl)lysine:NAD+ oxidoreductase (EC 1.8.1.4), encoded by SSUJS14_1796 or SSUJS14_1797 or SSUJS14_1798 or SSUJS14_1799.
- dihydrolipoylprotein + 2-methylbutanoyl-CoA <=> CoA + [Dihydrolipoyllysine-residue (2-methylpropanoyl)transferase] S-(2-methylbutanoyl)dihydrolipoyllysine in the intracellular. (S)-2-methylbutanoyl-CoA:enzyme N6-(dihydrolipoyl)lysine S-(2-methylbutanoyl)transferase (EC 2.3.1.168), encoded by SSUJS14_1796.
- H(+) + NADH(2-) + NH4(+) + 4-methyl-2-oxopentanoate <=> L-leucine zwitterion + H2O + NAD(+) in the intracellular. L-leucine:NAD+ oxidoreductase (deaminating) (EC 1.4.1.9), encoded by SSUJS14_0855.
- 4-methyl-2-oxopentanoate + L-glutamate <=> L-leucine zwitterion + 2-oxoglutarate in the intracellular. L-Leucine:2-oxoglutarate aminotransferase (EC 2.6.1.42, 2.6.1.6, 2.6.1.67), encoded by SSUJS14_0855.
- 3-methyl-2-oxobutanoate + L-glutamate <=> L-valine zwitterion + 2-oxoglutarate in the intracellular. L-Valine:2-oxoglutarate aminotransferase (EC 2.6.1.42, 2.6.1.6), encoded by SSUJS14_0855 or SSUJS14_0329.
- H(+) + NADH(2-) + NH4(+) + 3-methyl-2-oxobutanoate <=> L-valine zwitterion + H2O + NAD(+) in the intracellular. L-Valine:NAD+ oxidoreductase(deaminating) (EC 1.4.1.23, 1.4.1.9), encoded by SSUJS14_0329 or SSUJS14_0855.